Reactions with no subsystem in an organism or community that the file does not name (part 8 of 113)
Subsystem of modelKMX_galactosidase (edkerk/pcSecYeastSpecies), a genome-scale metabolic model of an organism or community that the file does not name. It holds 17129 reactions and 738 genes.

- L-serine -> pyruvate + ammonium in the cytoplasm. L-serine ammonia-lyase, encoded by KLMA_20637.
- pyruvate + ammonium -> L-serine in the cytoplasm. L-serine ammonia-lyase, encoded by KLMA_20637.
- THF + L-serine -> 2 H+ + H2O + 5,10-methylenetetrahydrofolate + L-glycine in the cytoplasm. 5,10-Methylenetetrahydrofolate:glycine hydroxymethyltransferase, encoded by KLMA_50050.
- NAD + 5,10-methylenetetrahydrofolate -> NADH + 5,10-methenyl-THF in the cytoplasm. 5,10-methylenetetrahydrofolate:NAD+ oxidoreductase, encoded by KLMA_10419.
- NADH + 5,10-methenyl-THF -> NAD + 5,10-methylenetetrahydrofolate in the cytoplasm. 5,10-methylenetetrahydrofolate:NAD+ oxidoreductase, encoded by KLMA_10419.
- NADP(+) + 5,10-methylenetetrahydrofolate -> NADPH + 5,10-methenyl-THF in the cytoplasm. 5,10-methylenetetrahydrofolate:NADP+ oxidoreductase, encoded by KLMA_60087.
- NADPH + 5,10-methenyl-THF -> NADP(+) + 5,10-methylenetetrahydrofolate in the cytoplasm. 5,10-methylenetetrahydrofolate:NADP+ oxidoreductase, encoded by KLMA_60087.
- NADP(+) + 5,10-methylenetetrahydrofolate -> NADPH + 5,10-methenyl-THF in the cytoplasm. 5,10-methylenetetrahydrofolate:NADP+ oxidoreductase, encoded by KLMA_70359.
- NADPH + 5,10-methenyl-THF -> NADP(+) + 5,10-methylenetetrahydrofolate in the cytoplasm. 5,10-methylenetetrahydrofolate:NADP+ oxidoreductase, encoded by KLMA_70359.
- H+ + NADH + 5,10-methylenetetrahydrofolate -> NAD + 5-methyltetrahydrofolate in the cytoplasm. 5-methyltetrahydrofolate:NAD+ oxidoreductase, encoded by KLMA_60378.
- 2 H+ + L-homocysteine + 5-methyltetrahydrofolate -> THF + L-methionine in the cytoplasm. 5-Methyltetrahydrofolate:L-homocysteine S-methyltransferase, encoded by KLMA_80348.
- ATP + H2O + L-methionine -> diphosphate + phosphate + S-adenosyl-L-methionine in the cytoplasm. ATP:L-methionine S-adenosyltransferase, encoded by KLMA_10079.
- S-adenosyl-L-methionine + zymosterol -> H+ + fecosterol + S-adenosyl-L-homocysteine in the cytoplasm. S-Adenosyl-L-methionine:zymosterol C-methyltransferase, encoded by KLMA_30671.
- H2O + S-adenosyl-L-homocysteine -> L-homocysteine + adenosine in the cytoplasm. S-Adenosyl-L-homocysteine hydrolase, encoded by KLMA_30687.
- ATP + adenosine -> H+ + ADP + AMP in the cytoplasm. ATP:adenosine 5'-phosphotransferase, encoded by KLMA_60427.
- ATP + adenosine -> H+ + ADP + AMP in the cytoplasm. ATP:adenosine 5'-phosphotransferase, encoded by KLMA_60464.
- H+ + H2O + adenosine -> ammonium + inosine in the cytoplasm. Adenosine aminohydrolase, encoded by KLMA_30705.
- H+ + H2O + adenosine -> ammonium + inosine in the cytoplasm. Adenosine aminohydrolase, encoded by KLMA_30405.
- phosphate + adenosine -> alpha-D-ribose 1-phosphate + adenine in the cytoplasm. Adenosine:phosphate alpha-D-ribosyltransferase, encoded by KLMA_70249.
- H+ + H2O + adenine -> ammonium + hypoxanthine in the cytoplasm. Adenine aminohydrolase, encoded by KLMA_10747.
- alpha-D-ribose 1-phosphate + adenine -> phosphate + adenosine in the cytoplasm. Adenosine:phosphate alpha-D-ribosyltransferase, encoded by KLMA_70249.
- H+ + alpha-D-ribose 1-phosphate + nicotinamide -> phosphate + nicotinamide ribose in the cytoplasm. N-Ribosylnicotinamide:orthophosphate ribosyltransferase, encoded by KLMA_70249.
- H2O + nicotinamide ribose -> H+ + D-ribose + nicotinamide in the cytoplasm. N-ribosylnicotinamide ribohydrolase, encoded by KLMA_10297.
- ATP + D-ribose -> H+ + ADP + D-ribose 5-phosphate in the cytoplasm. ATP:D-ribose 5-phosphotransferase, encoded by KLMA_10157.
- ATP + D-ribose 5-phosphate -> H+ + AMP + PRPP in the cytoplasm. ATP:D-ribose-5-phosphate diphosphotransferase, encoded by KLMA_10176.
- H+ + PRPP + nicotinate -> diphosphate + nicotinic acid D-ribonucleotide in the cytoplasm. Nicotinate D-ribonucleotide:diphosphate phosphoribosyltransferase, encoded by KLMA_20811.
- diphosphate + nicotinic acid D-ribonucleotide -> H+ + PRPP + nicotinate in the cytoplasm. Nicotinate D-ribonucleotide:diphosphate phosphoribosyltransferase, encoded by KLMA_20811.
- H+ + alpha-D-ribose 1-phosphate + nicotinate -> phosphate + nicotinate D-ribonucleoside in the cytoplasm. Nicotinate D-ribonucleoside:orthophosphate ribosyltransferase, encoded by KLMA_70249.
- phosphate + nicotinate D-ribonucleoside -> H+ + alpha-D-ribose 1-phosphate + nicotinate in the cytoplasm. Nicotinate D-ribonucleoside:orthophosphate ribosyltransferase, encoded by KLMA_70249.
- ATP + nicotinate D-ribonucleoside -> H+ + ADP + nicotinic acid D-ribonucleotide in the cytoplasm. ATP[c]+nicotinate D-ribonucleoside[c]=>ADP[c]+nicotinic acid D-ribonucleotide[c], encoded by KLMA_60261.
- 4 H+ + ATP + nicotinic acid D-ribonucleotide -> diphosphate + deamido-NAD(+) in the cytoplasm. ATP:nicotinamide-nucleotide adenylyltransferase, encoded by KLMA_40046.
- ATP + ammonium + deamido-NAD(+) -> 4 H+ + AMP + diphosphate + NAD in the cytoplasm. deamido-NAD+:ammonia ligase (AMP-forming), encoded by KLMA_50347.
- ATP + H2O + L-glutamine + deamido-NAD(+) -> 4 H+ + AMP + diphosphate + NAD + L-glutamate in the cytoplasm. Deamido-NAD+:L-glutamine amido-ligase (AMP-forming), encoded by KLMA_50347.
- ATP + THF + L-glutamate -> ADP + phosphate + tetrahydrofolyl-[Glu](n) in the cytoplasm. ATP[c]+L-glutamate[c]+THF[c]<=>ADP[c]+phosphate[c]+tetrahydrofolyl-[Glu](n)[c], encoded by KLMA_30111.
- ADP + phosphate + tetrahydrofolyl-[Glu](n) -> ATP + THF + L-glutamate in the cytoplasm. ATP[c]+L-glutamate[c]+THF[c]<=>ADP[c]+phosphate[c]+tetrahydrofolyl-[Glu](n)[c], encoded by KLMA_30111.
- ATP + THF + L-glutamate -> ADP + phosphate + tetrahydrofolyl-[Glu](n) in the cytoplasm. ATP[c]+L-glutamate[c]+THF[c]<=>ADP[c]+phosphate[c]+tetrahydrofolyl-[Glu](n)[c], encoded by KLMA_20202.
- ADP + phosphate + tetrahydrofolyl-[Glu](n) -> ATP + THF + L-glutamate in the cytoplasm. ATP[c]+L-glutamate[c]+THF[c]<=>ADP[c]+phosphate[c]+tetrahydrofolyl-[Glu](n)[c], encoded by KLMA_20202.
- L-glutamate + 3-(4-hydroxyphenyl)pyruvate -> 2-oxoglutarate + L-tyrosine in the cytoplasm. L-tyrosine:2-oxoglutarate aminotransferase, encoded by KLMA_40083.
- H+ + 2-oxoglutarate + beta-alanine -> L-glutamate + 3-oxopropanoate in the cytoplasm. beta-alanine:2-oxoglutarate aminotransferase, encoded by KLMA_40198.
- L-glutamate + 3-(4-hydroxyphenyl)pyruvate -> 2-oxoglutarate + L-tyrosine in the cytoplasm. L-tyrosine:2-oxoglutarate aminotransferase, encoded by KLMA_20259.
- 2-oxoglutarate + oxygen + taurine -> CO2 + succinate + sulphite + aminoacetaldehyde in the cytoplasm. Taurine, 2-oxoglutarate:O2 oxidoreductase (sulphite-forming), encoded by KLMA_60176.
- 3 H+ + 3 NADPH + sulphite -> 3 H2O + 3 NADP(+) + hydrogen sulfide in the cytoplasm. hydrogen-sulfide:NADP+ oxidoreductase, encoded by KLMA_50471 and KLMA_40494.
- hydrogen sulfide + O-acetyl-L-serine -> acetate + L-cysteine in the cytoplasm. O3-acetyl-L-serine:hydrogen-sulfide 2-amino-2-carboxyethyltransferase;, encoded by KLMA_40047.
- hydrogen sulfide + O-acetyl-L-serine -> acetate + L-cysteine in the cytoplasm. O3-acetyl-L-serine:hydrogen-sulfide 2-amino-2-carboxyethyltransferase;, encoded by KLMA_10677.
- hydrogen sulfide + O-acetyl-L-serine -> acetate + L-cysteine in the cytoplasm. O3-acetyl-L-serine:hydrogen-sulfide 2-amino-2-carboxyethyltransferase;, encoded by KLMA_50076.
- hydrogen sulfide + O-acetyl-L-homoserine -> acetate + L-homocysteine in the cytoplasm. O-acetyl-L-homoserine:hydrogen sulfide S-(3-amino-3-carboxypropyl)transferase;, encoded by KLMA_10677.
- L-homocysteine + S-adenosyl-L-methionine -> H+ + S-adenosyl-L-homocysteine + L-methionine in the cytoplasm. S-Adenosyl-L-methionine:L-homocysteine S-methyltransferase, encoded by KLMA_80050.
- H2O + TRX1 disulphide + L-methionine -> TRX1 + L-methionine S-oxide in the cytoplasm. L-methionine:oxidized-thioredoxin S-oxidoreductase, encoded by KLMA_40301.
- 3-phospho-5-adenylyl sulfate + TRX1 -> H+ + sulphite + adenosine 3',5'-bismonophosphate + TRX1 disulphide in the cytoplasm. adenosine 3',5'-bisphosphate,sulphite:oxidized-thioredoxin oxidoreductase (3'-phosphoadenosine-5'-phosphosulfate -forming), encoded by KLMA_70271.
- H+ + sulphite + adenosine 3',5'-bismonophosphate + TRX1 disulphide -> 3-phospho-5-adenylyl sulfate + TRX1 in the cytoplasm. adenosine 3',5'-bisphosphate,sulphite:oxidized-thioredoxin oxidoreductase (3'-phosphoadenosine-5'-phosphosulfate -forming), encoded by KLMA_70271.
- H2O + 3-phospho-5-adenylyl sulfate -> phosphate + 5-adenylyl sulfate in the cytoplasm. 3'-Phospho-5'-adenylyl sulfate 3'-phosphohydrolase, encoded by KLMA_60279.
- ATP + 5-adenylyl sulfate -> H+ + ADP + 3-phospho-5-adenylyl sulfate in the cytoplasm. ATP:adenylylsulfate 3'-phosphotransferase, encoded by KLMA_30070.
- H2O + 3-phospho-5-adenylyl sulfate -> 2 H+ + adenosine 3',5'-bismonophosphate + sulphate in the cytoplasm. 3'-phosphoadenylyl-sulfate sulfohydrolase;, encoded by KLMA_10559.
- H2O + adenosine 3',5'-bismonophosphate -> AMP + phosphate in the cytoplasm. Adenosine 3',5'-bisphosphate 3'-phosphohydrolase, encoded by KLMA_60279.
- H+ + estrone + sulphate -> H2O + estrone 3-sulfate in the cytoplasm. Estrone 3-sulfate sulfohydrolase, encoded by KLMA_60006.
- H2O + estrone 3-sulfate -> H+ + estrone + sulphate in the cytoplasm. Estrone 3-sulfate sulfohydrolase, encoded by KLMA_60006.
- H+ + estrone + sulphate -> H2O + estrone 3-sulfate in the cytoplasm. Estrone 3-sulfate sulfohydrolase, encoded by KLMA_80180.
- H2O + estrone 3-sulfate -> H+ + estrone + sulphate in the cytoplasm. Estrone 3-sulfate sulfohydrolase, encoded by KLMA_80180.
- H+ + ATP + sulphate -> diphosphate + 5-adenylyl sulfate in the cytoplasm. ATP:sulfate adenylyltransferase, encoded by KLMA_80061.
- ATP + 5-adenylyl sulfate -> sulphate + P(1),P(4)-bis(5-adenosyl) tetraphosphate in the cytoplasm. APS:ATP adenylyltransferase, encoded by KLMA_10035.
- ATP + TRX1 -> H2O + TRX1 disulphide + dATP in the cytoplasm. 2'-Deoxyadenosine 5'-triphosphate:oxydized-thioredoxin 2'-oxidoreductase, encoded by KLMA_60077.
- dATP + cytidine -> H+ + CMP + dADP in the cytoplasm. dATP:cytidine 5'-phosphotransferase, encoded by KLMA_50229.
- ADP + dADP -> ATP + dAMP in the cytoplasm. ATP:dAMP phosphotransferase, encoded by KLMA_20165.
- ATP + dAMP -> ADP + dADP in the cytoplasm. ATP:dAMP phosphotransferase, encoded by KLMA_20165.
- ADP + dADP -> ATP + dAMP in the cytoplasm. ATP:dAMP phosphotransferase, encoded by KLMA_30292.
- ATP + dAMP -> ADP + dADP in the cytoplasm. ATP:dAMP phosphotransferase, encoded by KLMA_30292.
- ADP + dADP -> ATP + dAMP in the cytoplasm. ATP:dAMP phosphotransferase, encoded by KLMA_50317.
- ATP + dAMP -> ADP + dADP in the cytoplasm. ATP:dAMP phosphotransferase, encoded by KLMA_50317.
- H2O + dAMP -> phosphate + 2'-deoxyadenosine in the cytoplasm. 2'-Deoxyadenosine 5'-monophosphate phosphohydrolase, encoded by KLMA_30643.
- H+ + H2O + 2'-deoxyadenosine -> ammonium + 2'-deoxyinosine in the cytoplasm. Deoxyadenosine aminohydrolase, encoded by KLMA_30705.
- phosphate + 2'-deoxyinosine -> hypoxanthine + 2-deoxy-D-ribose 1-phosphate in the cytoplasm. Deoxyinosine:orthophosphate ribosyltransferase, encoded by KLMA_70249.
- H+ + H2O + 2'-deoxyadenosine -> ammonium + 2'-deoxyinosine in the cytoplasm. Deoxyadenosine aminohydrolase, encoded by KLMA_30405.
- phosphate + 2'-deoxyadenosine -> adenine + 2-deoxy-D-ribose 1-phosphate in the cytoplasm. Deoxyadenosine:orthophosphate ribosyltransferase, encoded by KLMA_70249.
- H2O + dAMP -> phosphate + 2'-deoxyadenosine in the cytoplasm. 2'-Deoxyadenosine 5'-monophosphate phosphohydrolase, encoded by KLMA_30679.
- 0.90955 dAMP + 0.6206 dGMP + 0.90955 dTMP + 0.6206 dCMP -> DNA in the cytoplasm. DNA pseudoreaction, no gene assigned.
- dATP + cytidine -> H+ + CMP + dADP in the cytoplasm. dATP:cytidine 5'-phosphotransferase, encoded by KLMA_60464.
- dATP + uridine -> H+ + dADP + UMP in the cytoplasm. dATP:uridine 5'-phosphotransferase, encoded by KLMA_50229.
- dATP + uridine -> H+ + dADP + UMP in the cytoplasm. dATP:uridine 5'-phosphotransferase, encoded by KLMA_60464.
- H+ + NADPH + TRX1 disulphide -> NADP(+) + TRX1 in the cytoplasm. NADPH:oxidized-thioredoxin oxidoreductase, encoded by KLMA_10682 and KLMA_60077.
- NADP(+) + isocitrate -> CO2 + NADPH + 2-oxoglutarate in the cytoplasm. Isocitrate:NADP+ oxidoreductase (decarboxylating), encoded by KLMA_30149.
- 2-oxoglutarate + L-tyrosine -> L-glutamate + 3-(4-hydroxyphenyl)pyruvate in the cytoplasm. L-tyrosine:2-oxoglutarate aminotransferase, encoded by KLMA_20153.
- L-glutamate + 3-(4-hydroxyphenyl)pyruvate -> 2-oxoglutarate + L-tyrosine in the cytoplasm. L-tyrosine:2-oxoglutarate aminotransferase, encoded by KLMA_50151.
- 2-oxoglutarate + L-tyrosine -> L-glutamate + 3-(4-hydroxyphenyl)pyruvate in the cytoplasm. L-tyrosine:2-oxoglutarate aminotransferase, encoded by KLMA_40083.
- ATP + L-glutamate + s_1591 -> H+ + AMP + diphosphate + s_0748 in the cytoplasm. Glu_synthesis, no gene assigned.
- 167 ATP + 334 H2O + 167 GTP + 10 Val-tRNA(Val) + 6 Ile-tRNA(Ile) + 6 Leu-tRNA(Leu) + 2 Trp-tRNA(Trp) + 2 Met-tRNA(Met) + Tyr-tRNA(Tyr) + 8 Ala-tRNA(Ala) + 4 Asn-tRNA(Asn) + 2 Gln-tRNA(Gln) + 10 Gly-tRNA(Gly) + 4 Lys-tRNA(Lys) + 5 Phe-tRNA(Phe) + 2 Pro-tRNA(Pro) + 5 Ser-tRNA(Ser) + 5 Thr-tRNA(Thr) + 3 Asp-tRNA(Asp) + 6 s_0428 + 2 s_0748 -> 334 H+ + 167 ADP + 334 phosphate + 167 GDP + 10 tRNA(Val), cytoplasmic + 6 tRNA(Ile), cytoplasmic + 6 tRNA(Leu), cytoplasmic + 2 tRNA(Trp), cytoplasmic + 2 tRNA(Met), cytoplasmic + tRNA(Tyr), cytoplasmic + 8 tRNA(Ala), cytoplasmic + 4 tRNA(Asn), cytoplasmic + 2 tRNA(Gln), cytoplasmic + 10 tRNA(Gly), cytoplasmic + 4 tRNA(Lys), cytoplasmic + 5 tRNA(Phe), cytoplasmic + 2 tRNA(Pro), cytoplasmic + 5 tRNA(Ser), cytoplasmic + 5 tRNA(Thr), cytoplasmic + 3 tRNA(Asp), cytoplasmic + KLMA 10024 peptide + 6 s_1583 + 2 s_1591 in the cytoplasm. r_KLMA_10024_peptide_translation, no gene assigned.
- KLMA 10024 peptide -> KLMA 10024 translocate 1 in the cytoplasm. KLMA_10024 signal peptide recognition, no gene assigned.
- KLMA 10024 translocate 1 -> KLMA 10024 translocate 2 in the cytoplasm. KLMA_10024 signal peptide recognition, no gene assigned.
- 2 H2O + 2 GTP + KLMA 10024 translocate 2 -> H+ + 2 phosphate + 2 GDP + KLMA 10024 translocate 3 in the cytoplasm. Biding of KLMA_10024-SRPC-SRC to the translocator SEC61C SRCPC and SRC dissociation, no gene assigned.
- 2 H2O + 2 GTP + KLMA 10024 translocate 2 -> H+ + 2 phosphate + 2 GDP + KLMA 10024 translocate 3 in the cytoplasm. Biding of KLMA_10024-SRPC-SRC to the translocator SEC61C alternative SRCPC and SRC dissociation, no gene assigned.
- ATP + L-aspartate + tRNA(Asp), cytoplasmic -> AMP + diphosphate + Asp-tRNA(Asp) in the cytoplasm. L-Aspartate:tRNA(Asp) ligase (AMP-forming), encoded by KLMA_10807.
- 851 ATP + 1702 H2O + 851 GTP + 32 Val-tRNA(Val) + 23 Ile-tRNA(Ile) + 47 Leu-tRNA(Leu) + Trp-tRNA(Trp) + 3 Met-tRNA(Met) + 4 Cys-tRNA(Cys) + 14 His-tRNA(His) + 16 Tyr-tRNA(Tyr) + 13 Ala-tRNA(Ala) + 29 Asn-tRNA(Asn) + 15 Gln-tRNA(Gln) + 24 Gly-tRNA(Gly) + 25 Lys-tRNA(Lys) + 31 Phe-tRNA(Phe) + 19 Pro-tRNA(Pro) + 40 Ser-tRNA(Ser) + 20 Thr-tRNA(Thr) + 31 Asp-tRNA(Asp) + 16 s_0428 + 22 s_0748 -> 1702 H+ + 851 ADP + 1702 phosphate + 851 GDP + 32 tRNA(Val), cytoplasmic + 23 tRNA(Ile), cytoplasmic + 47 tRNA(Leu), cytoplasmic + tRNA(Trp), cytoplasmic + 3 tRNA(Met), cytoplasmic + 4 tRNA(Cys), cytoplasmic + 14 tRNA(His), cytoplasmic + 16 tRNA(Tyr), cytoplasmic + 13 tRNA(Ala), cytoplasmic + 29 tRNA(Asn), cytoplasmic + 15 tRNA(Gln), cytoplasmic + 24 tRNA(Gly), cytoplasmic + 25 tRNA(Lys), cytoplasmic + 31 tRNA(Phe), cytoplasmic + 19 tRNA(Pro), cytoplasmic + 40 tRNA(Ser), cytoplasmic + 20 tRNA(Thr), cytoplasmic + 31 tRNA(Asp), cytoplasmic + KLMA 10032 peptide + 16 s_1583 + 22 s_1591 in the cytoplasm. r_KLMA_10032_peptide_translation, no gene assigned.
- KLMA 10032 peptide -> KLMA 10032 translocate 1 in the cytoplasm. KLMA_10032 signal peptide recognition, no gene assigned.
- KLMA 10032 translocate 1 -> KLMA 10032 translocate 2 in the cytoplasm. KLMA_10032 signal peptide recognition, no gene assigned.
- 2 H2O + 2 GTP + KLMA 10032 translocate 2 -> H+ + 2 phosphate + 2 GDP + KLMA 10032 translocate 3 in the cytoplasm. Biding of KLMA_10032-SRPC-SRC to the translocator SEC61C SRCPC and SRC dissociation, no gene assigned.
- 2 H2O + 2 GTP + KLMA 10032 translocate 2 -> H+ + 2 phosphate + 2 GDP + KLMA 10032 translocate 3 in the cytoplasm. Biding of KLMA_10032-SRPC-SRC to the translocator SEC61C alternative SRCPC and SRC dissociation, no gene assigned.
- ATP + L-glutamine + tRNA(Gln), cytoplasmic -> H+ + AMP + diphosphate + Gln-tRNA(Gln) in the cytoplasm. L-Glutamine:tRNA(Gln) ligase (AMP-forming), encoded by KLMA_40191.
- 657 ATP + 1314 H2O + 657 GTP + 21 Val-tRNA(Val) + 9 Ile-tRNA(Ile) + 40 Leu-tRNA(Leu) + 4 Trp-tRNA(Trp) + 6 Met-tRNA(Met) + 5 Cys-tRNA(Cys) + 9 His-tRNA(His) + 14 Tyr-tRNA(Tyr) + 18 Ala-tRNA(Ala) + 11 Asn-tRNA(Asn) + 11 Gln-tRNA(Gln) + 11 Gly-tRNA(Gly) + 28 Lys-tRNA(Lys) + 12 Phe-tRNA(Phe) + 28 Pro-tRNA(Pro) + 24 Ser-tRNA(Ser) + 20 Thr-tRNA(Thr) + 22 Asp-tRNA(Asp) + 8 s_0428 + 27 s_0748 -> 1314 H+ + 657 ADP + 1314 phosphate + 657 GDP + 21 tRNA(Val), cytoplasmic + 9 tRNA(Ile), cytoplasmic + 40 tRNA(Leu), cytoplasmic + 4 tRNA(Trp), cytoplasmic + 6 tRNA(Met), cytoplasmic + 5 tRNA(Cys), cytoplasmic + 9 tRNA(His), cytoplasmic + 14 tRNA(Tyr), cytoplasmic + 18 tRNA(Ala), cytoplasmic + 11 tRNA(Asn), cytoplasmic + 11 tRNA(Gln), cytoplasmic + 11 tRNA(Gly), cytoplasmic + 28 tRNA(Lys), cytoplasmic + 12 tRNA(Phe), cytoplasmic + 28 tRNA(Pro), cytoplasmic + 24 tRNA(Ser), cytoplasmic + 20 tRNA(Thr), cytoplasmic + 22 tRNA(Asp), cytoplasmic + KLMA 10035 peptide + 8 s_1583 + 27 s_1591 in the cytoplasm. r_KLMA_10035_peptide_translation, no gene assigned.
- KLMA 10035 peptide -> KLMA 10035 folding in the cytoplasm. KLMA_10035 folding into c, no gene assigned.
- KLMA 10035 folding -> r 0445 complex in the cytoplasm. r_0445_complex_formation, no gene assigned.
- KLMA 10035 folding -> r 0483 complex in the cytoplasm. r_0483_complex_formation, no gene assigned.
- KLMA 10035 folding -> KLMA 10035 misfolding in the cytoplasm. KLMA_10035 Misfolding, no gene assigned.
- KLMA 10035 misfolding -> KLMA 10035 subunit in the cytoplasm. KLMA_10035 Misfolding, no gene assigned.
- 425 ATP + 425 H2O + KLMA 10035 subunit -> 425 H+ + 425 ADP + 425 phosphate + 11 L-glycine + 24 L-serine + 27 L-glutamate + 11 L-glutamine + 22 L-aspartate + 18 L-alanine + 11 L-asparagine + 8 L-arginine + 20 L-threonine + 5 L-cysteine + 4 L-tryptophan + 6 L-methionine + 40 L-leucine + 21 L-valine + 9 L-isoleucine + 28 L-lysine + 28 L-proline + 9 L-histidine + 12 L-phenylalanine + 14 L-tyrosine in the cytoplasm. r_KLMA_10035_subunit_degradation, no gene assigned.
- ATP + L-aspartate -> H+ + ADP + 4-phospho-L-aspartate in the cytoplasm. ATP:L-aspartate 4-phosphotransferase, encoded by KLMA_40342.
- 2 H+ + NADPH + 4-phospho-L-aspartate -> NADP(+) + phosphate + L-aspartate 4-semialdehyde in the cytoplasm. L-Aspartate-4-semialdehyde:NADP+ oxidoreductase (phosphorylating), encoded by KLMA_50503.
- H+ + NADPH + L-aspartate 4-semialdehyde -> NADP(+) + L-homoserine in the cytoplasm. L-homoserine:NADP+ oxidoreductase, encoded by KLMA_40491.
- NAD + L-homoserine -> H+ + NADH + L-aspartate 4-semialdehyde in the cytoplasm. L-Homoserine:NAD+ oxidoreductase, encoded by KLMA_40491.
- acetyl-CoA + L-homoserine -> CoA + O-acetyl-L-homoserine in the cytoplasm. Acetyl-CoA:L-homoserine O-acetyltransferase, encoded by KLMA_10090.
- O-acetyl-L-homoserine + methanethiol -> H+ + acetate + L-methionine in the cytoplasm. O-acetyl-L-homoserine:methanethiol 3-amino-3-carboxypropyltransferase;, encoded by KLMA_10677.
- ATP + L-methionine + tRNA(Met), cytoplasmic -> AMP + diphosphate + Met-tRNA(Met) in the cytoplasm. L-Methionine:tRNAMet ligase (AMP-forming), encoded by KLMA_10483.
- 10-formyl-THF + Met-tRNA(Met) -> H+ + THF + fMet-tRNA(fMet) in the cytoplasm. 10-Formyltetrahydrofolate:L-methionyl-tRNA N-formyltransferase, encoded by KLMA_20043.
- THF + L-serine -> 2 H+ + H2O + 5,10-methylenetetrahydrofolate + L-glycine in the cytoplasm. 5,10-Methylenetetrahydrofolate:glycine hydroxymethyltransferase, encoded by KLMA_20305.
- H+ + NADH + 5,10-methylenetetrahydrofolate -> NAD + 5-methyltetrahydrofolate in the cytoplasm. 5-methyltetrahydrofolate:NAD+ oxidoreductase, encoded by KLMA_20276.
- NAD + 5-methyltetrahydrofolate -> H+ + NADH + 5,10-methylenetetrahydrofolate in the cytoplasm. 5-methyltetrahydrofolate:NAD+ oxidoreductase, encoded by KLMA_60378.
- NAD + 5-methyltetrahydrofolate -> H+ + NADH + 5,10-methylenetetrahydrofolate in the cytoplasm. 5-methyltetrahydrofolate:NAD+ oxidoreductase, encoded by KLMA_20276.
- H2O + oxygen + L-glycine -> hydrogen peroxide + ammonium + glyoxylate in the cytoplasm. glycine:oxygen oxidoreductase (deaminating);, encoded by KLMA_10437.
- H2O + oxygen + L-glycine -> hydrogen peroxide + ammonium + glyoxylate in the cytoplasm. glycine:oxygen oxidoreductase (deaminating);, encoded by KLMA_20774.
- H2O + oxygen + L-glycine -> hydrogen peroxide + ammonium + glyoxylate in the cytoplasm. glycine:oxygen oxidoreductase (deaminating);, encoded by KLMA_30640.
- acetaldehyde + L-glycine -> L-threonine in the cytoplasm. L-threonine acetaldehyde-lyase (glycine-forming), encoded by KLMA_10781.
- L-threonine -> acetaldehyde + L-glycine in the cytoplasm. L-threonine acetaldehyde-lyase (glycine-forming), encoded by KLMA_30275.
- H+ + acetaldehyde + NADPH -> NADP(+) + ethanol in the cytoplasm. Ethanol:NADP+ oxidoreductase, encoded by KLMA_20158.
- NADP(+) + 2,5-diamino-6-(5-phospho-D-ribitylamino)pyrimidin-4(3H)-one -> H+ + NADPH + 2,5-diamino-4-hydroxy-6-(5-phosphoribosylamino)pyrimidine in the cytoplasm. 2,5-diamino-6-(5-phospho-D-ribitylamino)pyrimidin-4(3H)-one:NADP+ 1'-oxidoreductase, encoded by KLMA_40225.
- H+ + NADH + 2,5-diamino-4-hydroxy-6-(5-phosphoribosylamino)pyrimidine -> NAD + 2,5-diamino-6-(5-phospho-D-ribitylamino)pyrimidin-4(3H)-one in the cytoplasm. 2,5-diamino-6-(5-phospho-D-ribitylamino)pyrimidin-4(3H)-one:NAD+ 1'-oxidoreductase, encoded by KLMA_40225.
- NAD + 2,5-diamino-6-(5-phospho-D-ribitylamino)pyrimidin-4(3H)-one -> H+ + NADH + 2,5-diamino-4-hydroxy-6-(5-phosphoribosylamino)pyrimidine in the cytoplasm. 2,5-diamino-6-(5-phospho-D-ribitylamino)pyrimidin-4(3H)-one:NAD+ 1'-oxidoreductase, encoded by KLMA_40225.
- H+ + NADPH + 2,5-diamino-4-hydroxy-6-(5-phosphoribosylamino)pyrimidine -> NADP(+) + 2,5-diamino-6-(5-phospho-D-ribitylamino)pyrimidin-4(3H)-one in the cytoplasm. 2,5-diamino-6-(5-phospho-D-ribitylamino)pyrimidin-4(3H)-one:NADP+ 1'-oxidoreductase, encoded by KLMA_40225.
- NADP(+) + pyridoxine -> H+ + NADPH + pyridoxal in the cytoplasm. Pyridoxine:NADP+ 4-oxidoreductase, encoded by KLMA_30365.
- ATP + pyridoxal -> H+ + ADP + pyridoxal 5-phosphate in the cytoplasm. ATP:pyridoxal 5'-phosphotransferase, encoded by KLMA_10714.
- ATP + pyridoxal -> H+ + ADP + pyridoxal 5-phosphate in the cytoplasm. ATP:pyridoxal 5'-phosphotransferase, encoded by KLMA_30504.
- H2O + NADP(+) -> NAD + phosphate in the cytoplasm. NADP+ 2'-phosphohydrolase, encoded by KLMA_70102.
- NADP(+) + (R)-pantoate -> H+ + NADPH + 2-dehydropantoate in the cytoplasm. (R)-Pantoate:NADP+ 2-oxidoreductase, encoded by KLMA_30545.
- H+ + NADPH + 2-dehydropantoate -> NADP(+) + (R)-pantoate in the cytoplasm. (R)-Pantoate:NADP+ 2-oxidoreductase, encoded by KLMA_30545.
- ATP + beta-alanine + (R)-pantoate -> H+ + AMP + diphosphate + (R)-pantothenate in the cytoplasm. (R)-Pantoate:beta-alanine ligase (AMP-forming), encoded by KLMA_70385.
- 2 H+ + ATP + (R)-pantothenate -> ADP + (R)-4-phosphopantothenic acid in the cytoplasm. ATP:pantothenate 4'-phosphotransferase, encoded by KLMA_10036.
- NADP(+) + dihydrofolic acid -> H+ + NADPH + folate in the cytoplasm. dihydrofolate:NADP+ oxidoreductase, encoded by KLMA_20779.
- 4 H+ + 2 NADPH + folate -> 2 NADP(+) + THF in the cytoplasm. 5,6,7,8-tetrahydrofolate:NADP+ oxidoreductase, encoded by KLMA_20779.
- H2O + NADP(+) + adipate semialdehyde -> H+ + NADPH + adipate in the cytoplasm. 6-oxohexanoate:NADP oxidoreductase, encoded by KLMA_20673.
- H+ + NADPH + adipate -> H2O + NADP(+) + adipate semialdehyde in the cytoplasm. 6-oxohexanoate:NADP oxidoreductase, encoded by KLMA_20673.
- H2O + NADP(+) + adipate semialdehyde -> H+ + NADPH + adipate in the cytoplasm. 6-oxohexanoate:NADP oxidoreductase, encoded by KLMA_50012.
- H+ + NADPH + adipate -> H2O + NADP(+) + adipate semialdehyde in the cytoplasm. 6-oxohexanoate:NADP oxidoreductase, encoded by KLMA_50012.
- H2O + NADP(+) + adipate semialdehyde -> H+ + NADPH + adipate in the cytoplasm. 6-oxohexanoate:NADP oxidoreductase, encoded by KLMA_40404.
- H+ + NADPH + adipate -> H2O + NADP(+) + adipate semialdehyde in the cytoplasm. 6-oxohexanoate:NADP oxidoreductase, encoded by KLMA_40404.
- H2O + NADP(+) + adipate semialdehyde -> H+ + NADPH + adipate in the cytoplasm. 6-oxohexanoate:NADP oxidoreductase, encoded by KLMA_10742.
- H+ + NADPH + adipate -> H2O + NADP(+) + adipate semialdehyde in the cytoplasm. 6-oxohexanoate:NADP oxidoreductase, encoded by KLMA_10742.
- H2O + NADP(+) + adipate semialdehyde -> H+ + NADPH + adipate in the cytoplasm. 6-oxohexanoate:NADP oxidoreductase, encoded by KLMA_20672.
- H+ + NADPH + adipate -> H2O + NADP(+) + adipate semialdehyde in the cytoplasm. 6-oxohexanoate:NADP oxidoreductase, encoded by KLMA_20672.
- NADP(+) + 6-hydroxyhexanoic acid -> H+ + NADPH + adipate semialdehyde in the cytoplasm. 6-Hydroxyhexanoate:NADP+ oxidoreductase, encoded by KLMA_40102.
- H+ + NADPH + adipate semialdehyde -> NADP(+) + 6-hydroxyhexanoic acid in the cytoplasm. 6-Hydroxyhexanoate:NADP+ oxidoreductase, encoded by KLMA_40102.
- NADP(+) + 6-hydroxyhexanoic acid -> H+ + NADPH + adipate semialdehyde in the cytoplasm. 6-Hydroxyhexanoate:NADP+ oxidoreductase, encoded by KLMA_40220.
- H+ + NADPH + adipate semialdehyde -> NADP(+) + 6-hydroxyhexanoic acid in the cytoplasm. 6-Hydroxyhexanoate:NADP+ oxidoreductase, encoded by KLMA_40220.
- NADP(+) + 6-hydroxyhexanoic acid -> H+ + NADPH + adipate semialdehyde in the cytoplasm. 6-Hydroxyhexanoate:NADP+ oxidoreductase, encoded by KLMA_80306.
- H+ + NADPH + adipate semialdehyde -> NADP(+) + 6-hydroxyhexanoic acid in the cytoplasm. 6-Hydroxyhexanoate:NADP+ oxidoreductase, encoded by KLMA_80306.
- NADP(+) + 6-hydroxyhexanoic acid -> H+ + NADPH + adipate semialdehyde in the cytoplasm. 6-Hydroxyhexanoate:NADP+ oxidoreductase, encoded by KLMA_20158.
- H+ + NADPH + adipate semialdehyde -> NADP(+) + 6-hydroxyhexanoic acid in the cytoplasm. 6-Hydroxyhexanoate:NADP+ oxidoreductase, encoded by KLMA_20158.
- NADP(+) + 6-hydroxyhexanoic acid -> H+ + NADPH + adipate semialdehyde in the cytoplasm. 6-Hydroxyhexanoate:NADP+ oxidoreductase, encoded by KLMA_80339.
- H+ + NADPH + adipate semialdehyde -> NADP(+) + 6-hydroxyhexanoic acid in the cytoplasm. 6-Hydroxyhexanoate:NADP+ oxidoreductase, encoded by KLMA_80339.
- NADP(+) + 6-hydroxyhexanoic acid -> H+ + NADPH + adipate semialdehyde in the cytoplasm. 6-Hydroxyhexanoate:NADP+ oxidoreductase, encoded by KLMA_60425.
- H+ + NADPH + adipate semialdehyde -> NADP(+) + 6-hydroxyhexanoic acid in the cytoplasm. 6-Hydroxyhexanoate:NADP+ oxidoreductase, encoded by KLMA_60425.
- H2O + NADP(+) + aldophosphamide -> H+ + NADPH + carboxyphosphamide in the cytoplasm. carboxyphosphamide:NADP+ oxidoreductase, encoded by KLMA_20673.
- H+ + NADH + carboxyphosphamide -> H2O + NAD + aldophosphamide in the cytoplasm. carboxyphosphamide:NAD+ oxidoreductase, encoded by KLMA_20673.
- glutathione + aldophosphamide -> H+ + H2O + 4-glutathionyl cyclophosphamide in the cytoplasm. 4-glutathionyl cyclophosphamide hydrolase, encoded by KLMA_50619.
- H2O + NAD + aldophosphamide -> H+ + NADH + carboxyphosphamide in the cytoplasm. carboxyphosphamide:NAD+ oxidoreductase, encoded by KLMA_20673.
- H+ + NADH + carboxyphosphamide -> H2O + NAD + aldophosphamide in the cytoplasm. carboxyphosphamide:NAD+ oxidoreductase, encoded by KLMA_50012.
- H2O + NAD + aldophosphamide -> H+ + NADH + carboxyphosphamide in the cytoplasm. carboxyphosphamide:NAD+ oxidoreductase, encoded by KLMA_50012.
- H+ + NADH + carboxyphosphamide -> H2O + NAD + aldophosphamide in the cytoplasm. carboxyphosphamide:NAD+ oxidoreductase, encoded by KLMA_40404.
- H2O + NAD + aldophosphamide -> H+ + NADH + carboxyphosphamide in the cytoplasm. carboxyphosphamide:NAD+ oxidoreductase, encoded by KLMA_40404.
- H+ + NADH + carboxyphosphamide -> H2O + NAD + aldophosphamide in the cytoplasm. carboxyphosphamide:NAD+ oxidoreductase, encoded by KLMA_10742.
- H2O + NAD + aldophosphamide -> H+ + NADH + carboxyphosphamide in the cytoplasm. carboxyphosphamide:NAD+ oxidoreductase, encoded by KLMA_10742.
- H+ + NADH + carboxyphosphamide -> H2O + NAD + aldophosphamide in the cytoplasm. carboxyphosphamide:NAD+ oxidoreductase, encoded by KLMA_20672.
- H2O + NAD + aldophosphamide -> H+ + NADH + carboxyphosphamide in the cytoplasm. carboxyphosphamide:NAD+ oxidoreductase, encoded by KLMA_20672.
- H+ + NADPH + carboxyphosphamide -> H2O + NADP(+) + aldophosphamide in the cytoplasm. carboxyphosphamide:NADP+ oxidoreductase, encoded by KLMA_20673.
- H2O + NADP(+) + aldophosphamide -> H+ + NADPH + carboxyphosphamide in the cytoplasm. carboxyphosphamide:NADP+ oxidoreductase, encoded by KLMA_50012.
- H+ + NADPH + carboxyphosphamide -> H2O + NADP(+) + aldophosphamide in the cytoplasm. carboxyphosphamide:NADP+ oxidoreductase, encoded by KLMA_50012.
- H2O + NADP(+) + aldophosphamide -> H+ + NADPH + carboxyphosphamide in the cytoplasm. carboxyphosphamide:NADP+ oxidoreductase, encoded by KLMA_40404.
- H+ + NADPH + carboxyphosphamide -> H2O + NADP(+) + aldophosphamide in the cytoplasm. carboxyphosphamide:NADP+ oxidoreductase, encoded by KLMA_40404.
- H2O + NADP(+) + aldophosphamide -> H+ + NADPH + carboxyphosphamide in the cytoplasm. carboxyphosphamide:NADP+ oxidoreductase, encoded by KLMA_10742.
- H+ + NADPH + carboxyphosphamide -> H2O + NADP(+) + aldophosphamide in the cytoplasm. carboxyphosphamide:NADP+ oxidoreductase, encoded by KLMA_10742.
- H2O + NADP(+) + aldophosphamide -> H+ + NADPH + carboxyphosphamide in the cytoplasm. carboxyphosphamide:NADP+ oxidoreductase, encoded by KLMA_20672.
- H+ + NADPH + carboxyphosphamide -> H2O + NADP(+) + aldophosphamide in the cytoplasm. carboxyphosphamide:NADP+ oxidoreductase, encoded by KLMA_20672.
- NADP(+) + (3R)-3-hydroxyacyl-CoA -> H+ + NADPH + 3-oxoacyl-CoA in the cytoplasm. (3R)-3-Hydroxyacyl-CoA:NADP+ oxidoreductase, encoded by KLMA_30357.
- H+ + NADPH + 3-oxoacyl-CoA -> NADP(+) + (3R)-3-hydroxyacyl-CoA in the cytoplasm. (3R)-3-Hydroxyacyl-CoA:NADP+ oxidoreductase, encoded by KLMA_30357.
- NADP(+) + D-arabinose -> H+ + NADPH + D-arabinono-1,4-lactone in the cytoplasm. D-Arabinose:NADP+ 1-oxidoreductase, encoded by KLMA_30577.
- H+ + NADH + D-arabinono-1,4-lactone -> NAD + D-arabinose in the cytoplasm. D-Arabinose:NAD+ 1-oxidoreductase, encoded by KLMA_30577.
- NAD + D-arabinose -> H+ + NADH + D-arabinono-1,4-lactone in the cytoplasm. D-Arabinose:NAD+ 1-oxidoreductase, encoded by KLMA_30577.
- H+ + NADH + D-arabinono-1,4-lactone -> NAD + D-arabinose in the cytoplasm. D-Arabinose:NAD+ 1-oxidoreductase, encoded by KLMA_40310.
- NAD + D-arabinose -> H+ + NADH + D-arabinono-1,4-lactone in the cytoplasm. D-Arabinose:NAD+ 1-oxidoreductase, encoded by KLMA_40310.
- H+ + NADPH + D-arabinono-1,4-lactone -> NADP(+) + D-arabinose in the cytoplasm. D-Arabinose:NADP+ 1-oxidoreductase, encoded by KLMA_30577.
- NADP(+) + S-(hydroxymethyl)glutathione -> NADPH + S-formylglutathione in the cytoplasm. S-(hydroxymethyl)glutathione:NADP+ oxidoreductase, encoded by KLMA_50315.
- H2O + S-formylglutathione -> H+ + formate + glutathione in the cytoplasm. S-Formylglutathione hydrolase, encoded by KLMA_50082.
- formate + 2-hydroxy-3-oxobutyl phosphate -> H+ + D-ribulose 5-phosphate in the cytoplasm. D-ribulose 5-phosphate formate-lyase (L-3,4-dihydroxybutan-2-one 4-phosphate-forming), encoded by KLMA_50270.
- H+ + D-ribulose 5-phosphate -> formate + 2-hydroxy-3-oxobutyl phosphate in the cytoplasm. D-ribulose 5-phosphate formate-lyase (L-3,4-dihydroxybutan-2-one 4-phosphate-forming), encoded by KLMA_50270.
- 5-amino-6-(D-ribitylamino)uracil + 2-hydroxy-3-oxobutyl phosphate -> 3 H+ + 2 H2O + phosphate + 6,7-dimethyl-8-(1-D-ribityl)lumazine in the cytoplasm. 5-amino-6-(D-ribitylamino)uracil butanedionetransferase, encoded by KLMA_20629.
- H+ + 2 6,7-dimethyl-8-(1-D-ribityl)lumazine -> 5-amino-6-(D-ribitylamino)uracil + riboflavin in the cytoplasm. 6,7-Dimethyl-8-(1-D-ribityl)lumazine:6,7-dimethyl-8-(1-D-ribityl)lumazine 2,3-butanediyltransferase, encoded by KLMA_50467.
- ATP + riboflavin -> H+ + ADP + FMN in the cytoplasm. ATP:riboflavin 5'-phosphotransferase, encoded by KLMA_30523.
- H+ + ATP + FMN -> diphosphate + FAD in the cytoplasm. ATP:FMN adenylyltransferase, encoded by KLMA_70404.
- H2O + FMN -> phosphate + riboflavin in the cytoplasm. riboflavin-5-phosphate phosphohydrolase (acid optimum), encoded by KLMA_40003.
- H2O + FMN -> phosphate + riboflavin in the cytoplasm. riboflavin-5-phosphate phosphohydrolase (acid optimum), encoded by KLMA_80301.
- ATP + formate + THF -> 2 H+ + ADP + phosphate + 10-formyl-THF in the cytoplasm. Formate:tetrahydrofolate ligase (ADP-forming), encoded by KLMA_60087.
- H+ + 5-phospho-ribosyl-glycineamide + 10-formyl-THF -> THF + 5-phosphoribosyl-N-formylglycineamide in the cytoplasm. 10-Formyltetrahydrofolate:5'-phosphoribosylglycinamide formyltransferase, encoded by KLMA_30650.
- THF + S(8)-aminomethyldihydrolipoylprotein -> H+ + ammonium + 5,10-methylenetetrahydrofolate + dihydrolipoylprotein in the cytoplasm. S-aminomethyldihydrolipoylprotein:(6S)-tetrahydrofolate aminomethyltransferase (ammonia-forming), encoded by KLMA_50231.
- NAD + dihydrolipoylprotein -> H+ + NADH + lipoylprotein in the cytoplasm. dihydrolipoylprotein:NAD+ oxidoreductase, encoded by KLMA_60420.
- L-glycine + lipoylprotein -> CO2 + S(8)-aminomethyldihydrolipoylprotein in the cytoplasm. glycine:lipoylprotein oxidoreductase (decarboxylating and acceptor-aminomethylating), encoded by KLMA_50333.
- ATP + formate + THF -> 2 H+ + ADP + phosphate + 10-formyl-THF in the cytoplasm. Formate:tetrahydrofolate ligase (ADP-forming), encoded by KLMA_70359.
- H+ + 10-formyl-THF -> H2O + 5,10-methenyl-THF in the cytoplasm. 5,10-Methenyltetrahydrofolate 5-hydrolase (decyclizing), encoded by KLMA_60087.
- H2O + 5,10-methenyl-THF -> H+ + 10-formyl-THF in the cytoplasm. 5,10-Methenyltetrahydrofolate 5-hydrolase (decyclizing), encoded by KLMA_60087.
- H+ + 10-formyl-THF -> H2O + 5,10-methenyl-THF in the cytoplasm. 5,10-Methenyltetrahydrofolate 5-hydrolase (decyclizing), encoded by KLMA_70359.
- H2O + 5,10-methenyl-THF -> H+ + 10-formyl-THF in the cytoplasm. 5,10-Methenyltetrahydrofolate 5-hydrolase (decyclizing), encoded by KLMA_70359.
- H2O + 5-phospho-ribosyl-glycineamide + 5,10-methenyl-THF -> THF + 5-phosphoribosyl-N-formylglycineamide in the cytoplasm. 5-phospho-ribosyl-glycineamide[c]+5,10-methenyl-THF[c]+H2O[c] => 5-phosphoribosyl-N-formylglycineamide[c]+H+[c]+THF[c], encoded by KLMA_30650.
- D-glyceraldehyde 3-phosphate + D-ribulose 5-phosphate + L-glutamine -> H+ + 3 H2O + phosphate + L-glutamate + pyridoxal 5-phosphate in the cytoplasm. D-glyceraldehyde 3-phosphate[c]+D-ribulose 5-phosphate[c]+L-glutamine[c]=>3 H2O[c]+L-glutamate[c]+phosphate[c]+pyridoxal 5-phosphate[c], encoded by KLMA_30726.
- NADH + S-formylglutathione -> NAD + S-(hydroxymethyl)glutathione in the cytoplasm. S-(hydroxymethyl)glutathione dehydrogenase, encoded by KLMA_50315.
- NAD + S-(hydroxymethyl)glutathione -> NADH + S-formylglutathione in the cytoplasm. S-(hydroxymethyl)glutathione dehydrogenase, encoded by KLMA_50315.
- NADH + S-formylglutathione -> NAD + S-(hydroxymethyl)glutathione in the cytoplasm. S-(hydroxymethyl)glutathione dehydrogenase, encoded by KLMA_40624.
- NAD + S-(hydroxymethyl)glutathione -> NADH + S-formylglutathione in the cytoplasm. S-(hydroxymethyl)glutathione dehydrogenase, encoded by KLMA_40624.
- NADP(+) + S-(hydroxymethyl)glutathione -> NADPH + S-formylglutathione in the cytoplasm. S-(hydroxymethyl)glutathione:NADP+ oxidoreductase, encoded by KLMA_40624.
- 2 diphosphate + NADP(+) + squalene -> H+ + NADPH + 2 farnesyl diphosphate in the cytoplasm. squalene synthase, encoded by KLMA_20722.
- 2 farnesyl diphosphate -> diphosphate + presqualene diphosphate in the cytoplasm. Farnesyl-diphosphate:farnesyl-diphosphate farnesyltransferase, encoded by KLMA_20722.
- H+ + NADPH + presqualene diphosphate -> diphosphate + NADP(+) + squalene in the cytoplasm. Presqualene diphosphate:farnesyl-diphosphate farnesyltransferase, encoded by KLMA_20722.
- H+ + NADPH + oxygen + squalene -> H2O + NADP(+) + (S)-2,3-epoxysqualene in the cytoplasm. Squalene,hydrogen-donor:oxygen oxidoreductase (2,3-epoxidizing), encoded by KLMA_30204.
- (S)-2,3-epoxysqualene -> lanosterol in the cytoplasm. (S)-2,3-Epoxysqualene mutase (cyclizing, lanosterol-forming), encoded by KLMA_30341.
- 2 H+ + 3 NADPH + 3 oxygen + lanosterol -> 4 H2O + 3 NADP(+) + formate + 4,4-dimethyl-5alpha-cholesta-8,14,24-trien-3beta-ol in the cytoplasm. Lanosterol,NADPH:oxygen oxidoreductase (14-methyl cleaving), encoded by KLMA_20551.
- H+ + NADPH + 4,4-dimethyl-5alpha-cholesta-8,14,24-trien-3beta-ol -> NADP(+) + 14-demethyllanosterol in the cytoplasm. 4,4-dimethyl-5a-cholesta-8,24-dien-3b-ol:NADP+ D14-oxidoreductase, encoded by KLMA_80276.
- 3 H+ + 3 NADPH + 3 oxygen + 14-demethyllanosterol -> 4 H2O + 3 NADP(+) + 4alpha-methylzymosterol-4-carboxylate in the cytoplasm. 14-demethyllanosterol[c]+3 H+[c]+3 NADPH[c]+3 oxygen[c]=>4alpha-methylzymosterol-4-carboxylate[c]+4 H2O[c]+3 NADP(+)[c], encoded by KLMA_50284.
- 2 H+ + H2O + farnesyl diphosphate + ferroheme b -> diphosphate + heme o in the cytoplasm. protoheme IX farnesyltransferase, encoded by KLMA_30468.